A KEGG organism pathway
Organism: Streptomyces sp. N50 (Prokaryotes > Bacteria > Actinomycetota > Streptomyces)
Projected from a reference pathway through KEGG orthologs, so not all of it need apply to this organism.
Only part of this genome's gene assignments is listed here.

Reaction sequence 1 (genes listed for only part of it)
1. D-Glyceraldehyde 3-phosphate + Pyruvate <=> 1-Deoxy-D-xylulose 5-phosphate. Reaction R05636.
2. 1-Deoxy-D-xylulose 5-phosphate => 2-C-Methyl-D-erythritol 4-phosphate. 2-C-Methyl-D-erythritol 4-phosphate + NADP+ <=> 1-Deoxy-D-xylulose 5-phosphate + NADPH + H+ (R05688, EC 1.1.1.267). Catalysed by 1-deoxy-D-xylulose-5-phosphate reductoisomerase: dxr (R2B38_30930).
3. 2-C-Methyl-D-erythritol 4-phosphate => 4-(Cytidine 5'-diphospho)-2-C-methyl-D-erythritol. Reaction R05633.
4. 4-(Cytidine 5'-diphospho)-2-C-methyl-D-erythritol => 2-Phospho-4-(cytidine 5'-diphospho)-2-C-methyl-D-erythritol. Reaction R05634.
5. 2-Phospho-4-(cytidine 5'-diphospho)-2-C-methyl-D-erythritol => 2-C-Methyl-D-erythritol 2,4-cyclodiphosphate. Reaction R05637.
6. 2-C-Methyl-D-erythritol 2,4-cyclodiphosphate => 1-Hydroxy-2-methyl-2-butenyl 4-diphosphate. 2-C-Methyl-D-erythritol 2,4-cyclodiphosphate + 2 Reduced ferredoxin <=> 1-Hydroxy-2-methyl-2-butenyl 4-diphosphate + H2O + 2 Oxidized ferredoxin (R08689, EC 1.17.7.1). Catalysed by (E)-4-hydroxy-3-methylbut-2-enyl-diphosphate synthase: ispG (R2B38_30940), ispG (R2B38_36820). Alternatively: 1-Hydroxy-2-methyl-2-butenyl 4-diphosphate + H2O + Oxidized flavodoxin <=> 2-C-Methyl-D-erythritol 2,4-cyclodiphosphate + Reduced flavodoxin (R10859, EC 1.17.7.3). Catalysed by (E)-4-hydroxy-3-methylbut-2-enyl-diphosphate synthase: ispG.
7. 1-Hydroxy-2-methyl-2-butenyl 4-diphosphate => Isopentenyl diphosphate. Reaction R05884.
8. Isopentenyl diphosphate <=> Dimethylallyl diphosphate (R01123, EC 5.3.3.2). Catalysed by isopentenyl-diphosphate Delta-isomerase: idi (R2B38_36735), idi (R2B38_51030).

This pathway is Terpenoid backbone biosynthesis - Streptomyces sp. N50.
KEGG pathway strk00900
Class: Metabolism > Metabolism of terpenoids and polyketides

Modules complete in this genome
C5 isoprenoid biosynthesis, non-mevalonate pathway (M00096)
